One subsystem of The Consensus Genome-Scale Metabolic Model of Yeast (hongzhonglu/digital_cell_course), a genome-scale metabolic model of Saccharomyces cerevisiae S288C: 9 reactions and 8 genes.

reaction | equation | compartment | EC | gene rule | PMID
3,4-dihydroxy-2-butanone-4-phosphate synthase | D-ribulose 5-phosphate -> 2-hydroxy-3-oxobutyl phosphate + formate + H+ | cytoplasm | 4.1.99.12 | RIB3 | 12595523
riboflavin synthase | 2-hydroxy-3-oxobutyl phosphate + 5-amino-6-(D-ribitylamino)uracil -> 6,7-dimethyl-8-(1-D-ribityl)lumazine + H+ + 2 H2O + phosphate | cytoplasm | 2.5.1.78 | RIB4 | -
riboflavin synthase | 2 6,7-dimethyl-8-(1-D-ribityl)lumazine + H+ -> 5-amino-6-(D-ribitylamino)uracil + riboflavin | cytoplasm | 2.5.1.9 | RIB5 | -
riboflavin-5-phosphate phosphohydrolase | FMN + H2O <-> phosphate + riboflavin | cytoplasm | 3.1.3.2 | DIA3 | -
FMN adenylyltransferase | ATP + FMN + H+ -> diphosphate + FAD | cytoplasm | 2.7.7.2 | FAD1 | -
GTP cyclohydrolase II | GTP + 3 H2O -> 2,5-diamino-4-hydroxy-6-(5-phosphoribosylamino)pyrimidine + diphosphate + formate + 2 H+ | cytoplasm | 3.5.4.25 | RIB1 | -
2,5-diamino-6-ribosylamino-4(3H)-pyrimidinone 5'-phosphate reductase (NADPH) | 2,5-diamino-4-hydroxy-6-(5-phosphoribosylamino)pyrimidine + H+ + NADPH -> 2,5-diamino-6-(5-phosphono)ribitylamino-4(3H)-pyrimidinone + NADP(+) | cytoplasm | 1.1.1.302 | RIB7 | 9068650
2,5-diamino-6-ribitylamino-4(3H)-pyrimidinone 5'-phosphate deaminase | 2,5-diamino-6-(5-phosphono)ribitylamino-4(3H)-pyrimidinone + H+ + H2O -> 5-amino-6-(5-phosphoribitylamino)uracil + ammonium | cytoplasm | 3.5.4.26, 5.4.99.28 | RIB2 | 9068650
pyrimidine phosphatase | 5-amino-6-(5-phosphoribitylamino)uracil + H2O -> 5-amino-6-(D-ribitylamino)uracil + phosphate | cytoplasm | - | - | -

Genes: RIB2, RIB7, RIB3, FAD1, RIB1, RIB4, RIB5, DIA3

Subsystem: Riboflavin metabolism